AGORA2 Escherichia coli 99 1805: Pyrimidine catabolism
Organism: Escherichia coli 99 1805
16 reactions and 18 genes.

- 2-Deoxy-5-hydroxymethylcytidine-5-diphosphate + ATP ⇌ 2-Deoxy-5-hydroxymethylcytidine-5-triphosphate + ADP in the cytosol. ATP:2-deoxy-5-hydroxymethylcytidine-5-diphosphate phosphotransferase, encoded by WP_000963837.1.
- cytosine + H2O + H+ → Ammonium + uracil in the cytosol. Cytosine Deaminase (EC 3.5.4.1), encoded by BC69_RS02290 or WP_001301830.1.
- phosphate + Uridine ⇌ alpha-D-Ribose 1-phosphate + uracil in the cytosol. Pyrimidine-Nucleoside Phosphorylase (Uracil) (EC 2.4.2.2, 2.4.2.3), encoded by BC69_RS22700 or WP_000045180.1.
- dCTP + 2 H2O → dUMP + Ammonium + Diphosphate in the cytosol. dCTP aminohydrolase (dUMP-forming), encoded by WP_000553550.1 or BC69_RS13430.
- dUMP + H2O → Deoxyuridine + phosphate in the cytosol. 5-Nucleotidase (dUMP) (EC 3.1.3.5, 3.1.3.89), encoded by BC69_RS03050 or BC69_RS16690.
- 5,6-dihydrouracil + H2O → N-carbamoyl-beta-alaninate + H+ in the cytosol. Dihydropyrimidinase (5, 6-Dihydrouracil) (EC 3.5.2.2), encoded by BC69_RS24510.
- 5,6-dihydrothymine + H2O → 3-Ureidoisobutyrate + H+ in the cytosol. Dihydropyrimidinase (Dihydrothymine) (EC 3.5.2.2), encoded by BC69_RS24510.
- dUTP + H2O → dUMP + H+ + Diphosphate in the cytosol. DUTP Diphosphatase (EC 3.6.1.-, 3.6.1.23, 3.6.1.9), encoded by (WP_000976070.1 or BC69_RS21355) or (WP_001281927.1 or WP_001301859.1 or BC69_RS18295).
- 5-Methylcytosine + H2O + H+ → Ammonium + Thymine in the cytosol. 5-Methylcytosine aminohydrolase (EC 3.5.4.1), encoded by BC69_RS02290 or WP_001301830.1.
- phosphate + Thymidine ⇌ 2-Deoxy-D-ribose 1-phosphate + Thymine in the cytosol. Thymidine Phosphorylase (EC 2.4.2.2, 2.4.2.4), encoded by BC69_RS25600 or WP_000477811.1.
- H2O + UMP → phosphate + Uridine in the cytosol. 5-Nucleotidase (UMP) (EC 3.1.3.5), encoded by BC69_RS03050.
- dCMP + H2O → Deoxycytidine + phosphate in the cytosol. 5-Nucleotidase (dCMP) (EC 3.1.3.5, 3.1.3.89), encoded by BC69_RS03050.
- Deoxycytidine + H2O + H+ → Deoxyuridine + Ammonium in the cytosol. Deoxycytidine Deaminase (EC 3.5.4.5), encoded by (BC69_RS13430 or WP_000553550.1) or BC69_RS03320.
- CMP + H2O → Cytidine + phosphate in the cytosol. 5-Nucleotidase (CMP) (EC 3.1.3.5, 3.1.3.91), encoded by BC69_RS03050.
- Cytidine + H2O + H+ → Ammonium + Uridine in the cytosol. Cytidine Deaminase (EC 3.5.4.5), encoded by (BC69_RS13430 or WP_000553550.1) or BC69_RS03320.
- dTMP + H2O → phosphate + Thymidine in the cytosol. 5-Nucleotidase (dTMP) (EC 3.1.3.35, 3.1.3.5, 3.1.3.89), encoded by BC69_RS03050.

Genes: WP_000963837.1, BC69_RS02290, WP_001301830.1, BC69_RS13430, WP_000553550.1, BC69_RS03320, BC69_RS24510, WP_000976070.1, BC69_RS21355, WP_001281927.1, WP_001301859.1, BC69_RS18295, BC69_RS03050, BC69_RS16690, BC69_RS22700, WP_000045180.1, BC69_RS25600, WP_000477811.1